Transport, periplasmatic in Escherichia coli O104 H4 str TY 2482 (part 5 of 6)
Subsystem of AGORA2 Escherichia coli O104 H4 str TY 2482, a genome-scale metabolic model of Escherichia coli O104 H4 str TY 2482, version 2.01. It holds 1144 reactions.

reaction | equation | compartment | EC | gene rule | PMID
MNLptspp: mannitol transport via PEP:Pyr PTS, periplasmatic | D-Mannitol [periplasm] + Phosphoenolpyruvate [cytosol] => D-Mannitol 1-phosphate [cytosol] + Pyruvate [cytosol] | several | - | - | -
MOPStex: 3-(n-Morpholino)Propanesulfonic Acid diffusion extracellular to periplasm | 3-(n-Morpholino)Propanesulfonic Acid [extracellular space] <=> 3-(n-Morpholino)Propanesulfonic Acid [periplasm] | several | - | - | -
MOPSabcpp: MOPS transport via ABC system, periplasmatic | ATP [cytosol] + Water [cytosol] + 3-(n-Morpholino)Propanesulfonic Acid [periplasm] => ADP [cytosol] + proton [cytosol] + 3-(n-Morpholino)Propanesulfonic Acid [cytosol] + hydrogenphosphate [cytosol] | several | - | - | -
MQN7tepp: Menaquinone 7 secretion, periplasmatic | Menaquinone 7 [cytosol] => Menaquinone 7 [periplasm] | several | - | - | -
MQN7tex: Menaquinone 7 diffusion extracellular to periplasm | Menaquinone 7 [extracellular space] <=> Menaquinone 7 [periplasm] | several | - | - | -
MRPHN_3GLCtex: Morphine 3-Glucuronide diffusion extracellular to periplasm | Morphine 3-Glucuronide [extracellular space] <=> Morphine 3-Glucuronide [periplasm] | several | - | - | -
MRPHN_3GLCt2pp: Glucuronate transport in via proton symport Morphine 3-Glucuronide, periplasmatic | proton [periplasm] + Morphine 3-Glucuronide [periplasm] => proton [cytosol] + Morphine 3-Glucuronide [cytosol] | several | - | - | -
MRPHN_6GLCtex: Morphine 6-Glucuronide diffusion extracellular to periplasm | Morphine 6-Glucuronide [extracellular space] <=> Morphine 6-Glucuronide [periplasm] | several | - | - | -
MRPHN_6GLCt2pp: Glucuronate transport in via proton symport Morphine 6-Glucuronide, periplasmatic | proton [periplasm] + Morphine 6-Glucuronide [periplasm] => proton [cytosol] + Morphine 6-Glucuronide [cytosol] | several | - | - | -
MRPHNtepp: beta-glucuronidase reaction product export Morphine, periplasmatic | Morphine [cytosol] => Morphine [periplasm] | several | - | - | -
MRPHNtex: Morphine diffusion extracellular to periplasm | Morphine [extracellular space] <=> Morphine [periplasm] | several | - | - | -
MSO3tex: methanesulfonate diffusion extracellular to periplasm | methanesulfonate [extracellular space] <=> methanesulfonate [periplasm] | several | - | - | -
MSO3abcpp: methanesulfonate transport via ABC system (periplasm), periplasmatic | ATP [cytosol] + Water [cytosol] + methanesulfonate [periplasm] => ADP [cytosol] + proton [cytosol] + methanesulfonate [cytosol] + hydrogenphosphate [cytosol] | several | - | - | -
MTHFTepp: Transport of Thf, Extracellular , periplasmatic | 5-Methyltetrahydrofolate [cytosol] => 5-Methyltetrahydrofolate [periplasm] | several | - | - | -
MTZ_GLCtex: Metronidazole Beta-D-Glucuronide diffusion extracellular to periplasm | Metronidazole Beta-D-Glucuronide [extracellular space] <=> Metronidazole Beta-D-Glucuronide [periplasm] | several | - | - | -
MTZ_GLCt2pp: Glucuronate transport in via proton symport Metronidazole Beta-D-Glucuronide, periplasmatic | proton [periplasm] + Metronidazole Beta-D-Glucuronide [periplasm] => proton [cytosol] + Metronidazole Beta-D-Glucuronide [cytosol] | several | - | - | -
MTZtepp: beta-glucuronidase reaction product export Metronidazole, periplasmatic | Metronidazole [cytosol] => Metronidazole [periplasm] | several | - | - | -
MTZtex: Metronidazole diffusion extracellular to periplasm | Metronidazole [extracellular space] <=> Metronidazole [periplasm] | several | - | - | -
NA1tex: Sodium diffusion extracellular to periplasm | Sodium [extracellular space] <=> Sodium [periplasm] | several | - | - | -
NACt2rpp: Nicotinic acid transport by proton symport reversible, periplasmatic | proton [cytosol] + Nicotinate [cytosol] <=> proton [periplasm] + Nicotinate [periplasm] | several | - | - | -
NACtex: Nicotinate diffusion extracellular to periplasm | Nicotinate [extracellular space] <=> Nicotinate [periplasm] | several | - | - | -
NAt3_1pp: Sodium Proton Antiporter (H:Na Is 1:1), periplasmatic | proton [periplasm] + Sodium [cytosol] <=> proton [cytosol] + Sodium [periplasm] | several | - | - | -
NCAMt2rpp: Nicotinamide transport by proton symport reversible, periplasmatic | proton [cytosol] + Nicotinamide [cytosol] <=> proton [periplasm] + Nicotinamide [periplasm] | several | - | - | -
NCAMtex: Nicotinamide diffusion extracellular to periplasm | Nicotinamide [extracellular space] <=> Nicotinamide [periplasm] | several | - | - | -
NCHLPHNCLtex: Nitrosochloramphenicol diffusion extracellular to periplasm | Nitrosochloramphenicol [extracellular space] <=> Nitrosochloramphenicol [periplasm] | several | - | - | -
NH4tbpp: Transport of Ammonium ion, periplasmatic | Ammonium [periplasm] <=> Ammonium [cytosol] | several | - | - | -
NH4tex: Ammonium diffusion extracellular to periplasm | Ammonium [extracellular space] <=> Ammonium [periplasm] | several | - | - | -
NMNtex: NMN diffusion extracellular to periplasm | NMN [extracellular space] <=> NMN [periplasm] | several | - | - | -
NMNPpp: NMN permease, periplasmatic | NMN [periplasm] => NMN [cytosol] | several | - | - | -
NO2tex: Nitrite diffusion extracellular to periplasm | Nitrite [extracellular space] <=> Nitrite [periplasm] | several | - | - | -
NO2t2pp: nitrite transport in via proton symport, irreversible, periplasmatic | proton [periplasm] + Nitrite [periplasm] => proton [cytosol] + Nitrite [cytosol] | several | - | - | -
NO3t7pp: nitrate transport in via nitrite antiport, periplasmatic | Nitrite [cytosol] + Nitrate [periplasm] => Nitrite [periplasm] + Nitrate [cytosol] | several | - | - | -
NO3tex: Nitrate diffusion extracellular to periplasm | Nitrate [extracellular space] <=> Nitrate [periplasm] | several | - | - | -
NO3abcpp: nitrate transport via ABC system, periplasmatic | ATP [cytosol] + Water [cytosol] + Nitrate [periplasm] => ADP [cytosol] + proton [cytosol] + Nitrate [cytosol] + hydrogenphosphate [cytosol] | several | 3.6.3.26 | - | -
NSLDP_M5_GLCtex: Nisoldipine (M5) Glucuronide diffusion extracellular to periplasm | Nisoldipine (M5) Glucuronide [extracellular space] <=> Nisoldipine (M5) Glucuronide [periplasm] | several | - | - | -
NSLDP_M5_GLCt2pp: Glucuronate transport in via proton symport Nisoldipine (M5) Glucuronide, periplasmatic | proton [periplasm] + Nisoldipine (M5) Glucuronide [periplasm] => proton [cytosol] + Nisoldipine (M5) Glucuronide [cytosol] | several | - | - | -
NSLDP_M5tepp: beta-glucuronidase reaction product export Nisoldipine (M5), periplasmatic | Nisoldipine (M5) [cytosol] => Nisoldipine (M5) [periplasm] | several | - | - | -
NSLDP_M5tex: Nisoldipine (M5) diffusion extracellular to periplasm | Nisoldipine (M5) [extracellular space] <=> Nisoldipine (M5) [periplasm] | several | - | - | -
NVERP_GLCtex: Norverapamil Glucuronide diffusion extracellular to periplasm | Norverapamil Glucuronide [extracellular space] <=> Norverapamil Glucuronide [periplasm] | several | - | - | -
NVERP_GLCt2pp: Glucuronate transport in via proton symport Norverapamil Glucuronide, periplasmatic | proton [periplasm] + Norverapamil Glucuronide [periplasm] => proton [cytosol] + Norverapamil Glucuronide [cytosol] | several | - | - | -
NVERPtex: Norverapamil diffusion extracellular to periplasm | Norverapamil [extracellular space] <=> Norverapamil [periplasm] | several | - | - | -
NZPtex: Nitrazepam, Benzalin, Neozepam diffusion extracellular to periplasm | Nitrazepam, Benzalin, Neozepam [extracellular space] <=> Nitrazepam, Benzalin, Neozepam [periplasm] | several | - | - | -
N_OH_PHTN_GLCtex: N-Hydroxylated Phenacetin Glucuronide diffusion extracellular to periplasm | N-Hydroxylated Phenacetin Glucuronide [extracellular space] <=> N-Hydroxylated Phenacetin Glucuronide [periplasm] | several | - | - | -
N_OH_PHTN_GLCt2pp: Glucuronate transport in via proton symport N-Hydroxylated Phenacetin Glucuronide, periplasmatic | N-Hydroxylated Phenacetin Glucuronide [periplasm] + proton [periplasm] => N-Hydroxylated Phenacetin Glucuronide [cytosol] + proton [cytosol] | several | - | - | -
N_OH_PHTNtepp: beta-glucuronidase reaction product export N-Hydroxylated Phenacetin, periplasmatic | N-Hydroxylated Phenacetin [cytosol] => N-Hydroxylated Phenacetin [periplasm] | several | - | - | -
N_OH_PHTNtex: N-Hydroxylated Phenacetin diffusion extracellular to periplasm | N-Hydroxylated Phenacetin [extracellular space] <=> N-Hydroxylated Phenacetin [periplasm] | several | - | - | -
O2t5ipp: O2 transport in via diffusion, periplasmatic | O2 [periplasm] => O2 [cytosol] | several | - | - | -
O2tex: O2 diffusion extracellular to periplasm | O2 [extracellular space] <=> O2 [periplasm] | several | - | - | -
OCDCAtex: octadecanoate (n-C18:0) diffusion extracellular to periplasm | octadecanoate (n-C18:0) [extracellular space] <=> octadecanoate (n-C18:0) [periplasm] | several | - | - | -
OCDCAt2pp: Octadecanoate transport via proton symport, periplasmatic | proton [periplasm] + octadecanoate (n-C18:0) [periplasm] => proton [cytosol] + octadecanoate (n-C18:0) [cytosol] | several | - | - | -
ODSM_EGLTMN_GLCtex: O-Desmethylepigalantamine Glucuronide diffusion extracellular to periplasm | O-Desmethylepigalantamine Glucuronide [extracellular space] <=> O-Desmethylepigalantamine Glucuronide [periplasm] | several | - | - | -
ODSM_EGLTMN_GLCt2pp: Glucuronate transport in via proton symport O-Desmethylepigalantamine Glucuronide, periplasmatic | proton [periplasm] + O-Desmethylepigalantamine Glucuronide [periplasm] => proton [cytosol] + O-Desmethylepigalantamine Glucuronide [cytosol] | several | - | - | -
ODSM_EGLTMNtepp: beta-glucuronidase reaction product export O-Desmethylepigalantamine, periplasmatic | O-Desmethylepigalantamine [cytosol] => O-Desmethylepigalantamine [periplasm] | several | - | - | -
ODSM_EGLTMNtex: O-Desmethylepigalantamine diffusion extracellular to periplasm | O-Desmethylepigalantamine [extracellular space] <=> O-Desmethylepigalantamine [periplasm] | several | - | - | -
ODSM_GLTMN_GLCtex: O-Desmethylgalantamine Glucuronide diffusion extracellular to periplasm | O-Desmethylgalantamine Glucuronide [extracellular space] <=> O-Desmethylgalantamine Glucuronide [periplasm] | several | - | - | -
ODSM_GLTMN_GLCt2pp: Glucuronate transport in via proton symport O-Desmethylgalantamine Glucuronide, periplasmatic | proton [periplasm] + O-Desmethylgalantamine Glucuronide [periplasm] => proton [cytosol] + O-Desmethylgalantamine Glucuronide [cytosol] | several | - | - | -
ODSM_GLTMNtepp: beta-glucuronidase reaction product export O-Desmethylgalantamine, periplasmatic | O-Desmethylgalantamine [cytosol] => O-Desmethylgalantamine [periplasm] | several | - | - | -
ODSM_GLTMNtex: O-Desmethylgalantamine diffusion extracellular to periplasm | O-Desmethylgalantamine [extracellular space] <=> O-Desmethylgalantamine [periplasm] | several | - | - | -
OH_ETR_GLCtex: Etravarine Monohydroxylated Glucuronide (M7) diffusion extracellular to periplasm | Etravarine Monohydroxylated Glucuronide (M7) [extracellular space] <=> Etravarine Monohydroxylated Glucuronide (M7) [periplasm] | several | - | - | -
OH_ETR_GLCt2pp: Glucuronate transport in via proton symport Etravarine Monohydroxylated Glucuronide (M7), periplasmatic | proton [periplasm] + Etravarine Monohydroxylated Glucuronide (M7) [periplasm] => proton [cytosol] + Etravarine Monohydroxylated Glucuronide (M7) [cytosol] | several | - | - | -
OH_ETRtepp: beta-glucuronidase reaction product export Etravarine Monohydroxylated (M1  M2  M3), periplasmatic | Etravarine Monohydroxylated (M1, M2, M3) [cytosol] => Etravarine Monohydroxylated (M1, M2, M3) [periplasm] | several | - | - | -
OH_ETRtex: Etravarine Monohydroxylated (M1, M2, M3) diffusion extracellular to periplasm | Etravarine Monohydroxylated (M1, M2, M3) [extracellular space] <=> Etravarine Monohydroxylated (M1, M2, M3) [periplasm] | several | - | - | -
OH_PBL_GLCtex: Phenobarbital O-Glucuronide diffusion extracellular to periplasm | Phenobarbital O-Glucuronide [extracellular space] <=> Phenobarbital O-Glucuronide [periplasm] | several | - | - | -
OH_PBL_GLCt2pp: Glucuronate transport in via proton symport Phenobarbital O-Glucuronide, periplasmatic | proton [periplasm] + Phenobarbital O-Glucuronide [periplasm] => proton [cytosol] + Phenobarbital O-Glucuronide [cytosol] | several | - | - | -
OH_PBLtepp: beta-glucuronidase reaction product export P-Hydroxyphenobarbital, periplasmatic | P-Hydroxyphenobarbital [cytosol] => P-Hydroxyphenobarbital [periplasm] | several | - | - | -
OH_PBLtex: P-Hydroxyphenobarbital diffusion extracellular to periplasm | P-Hydroxyphenobarbital [extracellular space] <=> P-Hydroxyphenobarbital [periplasm] | several | - | - | -
PACtex: phenylacetate diffusion extracellular to periplasm | phenylacetate [extracellular space] <=> phenylacetate [periplasm] | several | - | - | -
PACt2rpp: phenylacetate transport in via proton symporter, periplasmatic | proton [periplasm] + phenylacetate [periplasm] <=> proton [cytosol] + phenylacetate [cytosol] | several | - | - | -
PBtex: Lead diffusion extracellular to periplasm | Lead [extracellular space] <=> Lead [periplasm] | several | - | - | -
PBtpp: Lead (Pb+2) ABC transporter, periplasmatic | ATP [cytosol] + Water [cytosol] + Lead [cytosol] => ADP [cytosol] + proton [cytosol] + Lead [periplasm] + hydrogenphosphate [cytosol] | several | - | - | -
PCRESOLtex: p-Cresol diffusion extracellular to periplasm | p-Cresol [extracellular space] <=> p-Cresol [periplasm] | several | - | - | -
PCRESOLt2rpp: p-cresol transport via proton symport, periplasmatic | proton [periplasm] + p-Cresol [periplasm] <=> proton [cytosol] + p-Cresol [cytosol] | several | - | - | -
PHEMEtex: Protoheme diffusion extracellular to periplasm | Protoheme [extracellular space] <=> Protoheme [periplasm] | several | - | - | -
HEMEtipp: Heme transport via ABC system, periplasmatic | ATP [cytosol] + Water [cytosol] + Protoheme [periplasm] => ADP [cytosol] + proton [cytosol] + Protoheme [cytosol] + hydrogenphosphate [cytosol] | several | - | - | -
PHE_Ltex: L-phenylalanine diffusion extracellular to periplasm | L-phenylalanine [extracellular space] <=> L-phenylalanine [periplasm] | several | - | - | -
PHEt2pp: L-phenylalanine transport via proton symport, periplasmatic | proton [periplasm] + L-phenylalanine [periplasm] => proton [cytosol] + L-phenylalanine [cytosol] | several | - | - | -
PHEtecpp: Transport of L-Phenylalanine  via Diffusion, periplasmatic | L-phenylalanine [periplasm] <=> L-phenylalanine [cytosol] | several | - | - | -
PHPPA_GLCtex: 3-(3-Hydroxyphenyl)Propionate Glucuronide diffusion extracellular to periplasm | 3-(3-Hydroxyphenyl)Propionate Glucuronide [extracellular space] <=> 3-(3-Hydroxyphenyl)Propionate Glucuronide [periplasm] | several | - | - | -
PHPPA_GLCt2pp: Glucuronate transport in via proton symport 3-(3-Hydroxyphenyl)Propionate Glucuronide, periplasmatic | proton [periplasm] + 3-(3-Hydroxyphenyl)Propionate Glucuronide [periplasm] => proton [cytosol] + 3-(3-Hydroxyphenyl)Propionate Glucuronide [cytosol] | several | - | - | -
PHPPAtepp: beta-glucuronidase reaction product export 3-(3-hydroxyphenyl)propionate, periplasmatic | p-hydroxyphenylpropionic acid [cytosol] => p-hydroxyphenylpropionic acid [periplasm] | several | - | - | -
PHPPAtex: p-hydroxyphenylpropionic acid diffusion extracellular to periplasm | p-hydroxyphenylpropionic acid [extracellular space] <=> p-hydroxyphenylpropionic acid [periplasm] | several | - | - | -
PHTN_GLCtex: Phenacetin Glucuronide diffusion extracellular to periplasm | Phenacetin Glucuronide [extracellular space] <=> Phenacetin Glucuronide [periplasm] | several | - | - | -
PHTN_GLCt2pp: Glucuronate transport in via proton symport Phenacetin Glucuronide, periplasmatic | proton [periplasm] + Phenacetin Glucuronide [periplasm] => proton [cytosol] + Phenacetin Glucuronide [cytosol] | several | - | - | -
PIMEtex: Pimelate diffusion extracellular to periplasm | Pimelate [extracellular space] <=> Pimelate [periplasm] | several | - | - | -
PIMEtrpp: pimelate transport via diffusion, reversible, periplasmatic | Pimelate [periplasm] <=> Pimelate [cytosol] | several | - | - | -
PIabcpp: phosphate transport via ABC system, periplasmatic | ATP [cytosol] + Water [cytosol] + hydrogenphosphate [periplasm] => ADP [cytosol] + proton [cytosol] + 2 hydrogenphosphate [cytosol] | several | - | - | -
PIt6bipp: PIt6b irreversible, periplasmatic | proton [periplasm] + hydrogenphosphate [periplasm] => proton [cytosol] + hydrogenphosphate [cytosol] | several | - | - | -
PIt7irpp: PIt7ir, periplasmatic | 3 Sodium [periplasm] + hydrogenphosphate [periplasm] => 3 Sodium [cytosol] + hydrogenphosphate [cytosol] | several | - | - | -
PItex: hydrogenphosphate diffusion extracellular to periplasm | hydrogenphosphate [extracellular space] <=> hydrogenphosphate [periplasm] | several | - | - | -
PNTO_Rtex: (R)-Pantothenate diffusion extracellular to periplasm | (R)-Pantothenate [extracellular space] <=> (R)-Pantothenate [periplasm] | several | - | - | -
PNTOt4pp: Pantothenate sodium symporter, periplasmatic | Sodium [periplasm] + (R)-Pantothenate [periplasm] => Sodium [cytosol] + (R)-Pantothenate [cytosol] | several | - | - | -
PPAt2rpp: Propionate transport via proton symport reversible, periplasmatic | proton [cytosol] + Propionate [cytosol] <=> proton [periplasm] + Propionate [periplasm] | several | - | - | -
PPAtex: propionate diffusion extracellular to periplasm | Propionate [extracellular space] <=> Propionate [periplasm] | several | - | - | -
PPIt2epp: Diphosphate export via proton symport, periplasmatic | proton [cytosol] + Diphosphate [cytosol] => proton [periplasm] + Diphosphate [periplasm] | several | - | - | -
PPItex: Diphosphate diffusion extracellular to periplasm | Diphosphate [extracellular space] <=> Diphosphate [periplasm] | several | - | - | -
PPPNtex: Phenylpropanoate diffusion extracellular to periplasm | Phenylpropanoate [extracellular space] <=> Phenylpropanoate [periplasm] | several | - | - | -
PPPNt2rpp: 3-phenylpropionate transport via proton symport, reversible, periplasmatic | proton [periplasm] + Phenylpropanoate [periplasm] <=> proton [cytosol] + Phenylpropanoate [cytosol] | several | - | - | -
PROB_GLCtex: Probenecid Acyl Beta-D-Glucuronide diffusion extracellular to periplasm | Probenecid Acyl Beta-D-Glucuronide [extracellular space] <=> Probenecid Acyl Beta-D-Glucuronide [periplasm] | several | - | - | -
PROB_GLCt2pp: Glucuronate transport in via proton symport Probenecid Acyl Beta-D-Glucuronide, periplasmatic | proton [periplasm] + Probenecid Acyl Beta-D-Glucuronide [periplasm] => proton [cytosol] + Probenecid Acyl Beta-D-Glucuronide [cytosol] | several | - | - | -
PROBtepp: beta-glucuronidase reaction product export Probenecid, periplasmatic | Probenecid [cytosol] => Probenecid [periplasm] | several | - | - | -
PROBtex: Probenecid diffusion extracellular to periplasm | Probenecid [extracellular space] <=> Probenecid [periplasm] | several | - | - | -
PRONT_GLCtex: Prontosil Glucuronide diffusion extracellular to periplasm | Prontosil Glucuronide [extracellular space] <=> Prontosil Glucuronide [periplasm] | several | - | - | -
PRONT_GLCt2pp: Glucuronate transport in via proton symport Prontosil Glucuronide, periplasmatic | proton [periplasm] + Prontosil Glucuronide [periplasm] => proton [cytosol] + Prontosil Glucuronide [cytosol] | several | - | - | -
PRONTtepp: beta-glucuronidase reaction product export Prontosil, periplasmatic | Prontosil [cytosol] => Prontosil [periplasm] | several | - | - | -
PRONTtex: Prontosil diffusion extracellular to periplasm | Prontosil [extracellular space] <=> Prontosil [periplasm] | several | - | - | -
PROPL_GLCtex: Propranolol Glucuronide diffusion extracellular to periplasm | Propranolol Glucuronide [extracellular space] <=> Propranolol Glucuronide [periplasm] | several | - | - | -
PROPL_GLCt2pp: Glucuronate transport in via proton symport Propranolol Glucuronide, periplasmatic | proton [periplasm] + Propranolol Glucuronide [periplasm] => proton [cytosol] + Propranolol Glucuronide [cytosol] | several | - | - | -
PROPLtepp: beta-glucuronidase reaction product export Propranolol, periplasmatic | Propranolol [cytosol] => Propranolol [periplasm] | several | - | - | -
PROPLtex: Propranolol diffusion extracellular to periplasm | Propranolol [extracellular space] <=> Propranolol [periplasm] | several | - | - | -
PRO_Ltex: L-proline diffusion extracellular to periplasm | L-proline [extracellular space] <=> L-proline [periplasm] | several | - | - | -
PROPAT4tepp: Transport of Proline via Pat4, periplasmatic | L-proline [periplasm] <=> L-proline [cytosol] | several | - | - | -
PROabcpp: L-proline transport via ABC system, periplasmatic | ATP [cytosol] + Water [cytosol] + L-proline [periplasm] => ADP [cytosol] + proton [cytosol] + hydrogenphosphate [cytosol] + L-proline [cytosol] | several | - | - | -
PROt2pp: L proline transport in via proton symport, periplasmatic | proton [periplasm] + L-proline [periplasm] => proton [cytosol] + L-proline [cytosol] | several | - | - | -
PROt4pp: Na+/Proline-L Symporter, periplasmatic | Sodium [periplasm] + L-proline [periplasm] => Sodium [cytosol] + L-proline [cytosol] | several | - | - | -
PRX_MII_GLCtex: Paroxetine Mii Glucuronide diffusion extracellular to periplasm | Paroxetine Mii Glucuronide [extracellular space] <=> Paroxetine Mii Glucuronide [periplasm] | several | - | - | -
PRX_MII_GLCt2pp: Glucuronate transport in via proton symport Paroxetine Mii Glucuronide, periplasmatic | proton [periplasm] + Paroxetine Mii Glucuronide [periplasm] => proton [cytosol] + Paroxetine Mii Glucuronide [cytosol] | several | - | - | -
PRX_MIItepp: beta-glucuronidase reaction product export Paroxetine Mii, periplasmatic | Paroxetine Mii [cytosol] => Paroxetine Mii [periplasm] | several | - | - | -
PRX_MIItex: Paroxetine Mii diffusion extracellular to periplasm | Paroxetine Mii [extracellular space] <=> Paroxetine Mii [periplasm] | several | - | - | -
PRX_MI_GLCtex: Paroxetine Mi Glucuronide diffusion extracellular to periplasm | Paroxetine Mi Glucuronide [extracellular space] <=> Paroxetine Mi Glucuronide [periplasm] | several | - | - | -
PRX_MI_GLCt2pp: Glucuronate transport in via proton symport Paroxetine Mi Glucuronide, periplasmatic | proton [periplasm] + Paroxetine Mi Glucuronide [periplasm] => proton [cytosol] + Paroxetine Mi Glucuronide [cytosol] | several | - | - | -
PRX_MItepp: beta-glucuronidase reaction product export Paroxetine Mi, periplasmatic | Paroxetine Mi [cytosol] => Paroxetine Mi [periplasm] | several | - | - | -
PRX_MItex: Paroxetine Mi diffusion extracellular to periplasm | Paroxetine Mi [extracellular space] <=> Paroxetine Mi [periplasm] | several | - | - | -
PTVSTGLUCtex: pitavastatin-glucuronide diffusion extracellular to periplasm | pitavastatin-glucuronide [extracellular space] <=> pitavastatin-glucuronide [periplasm] | several | - | - | -
PTVSTGLUCt2pp: Glucuronate transport in via proton symport pitavastatin-glucuronide, periplasmatic | proton [periplasm] + pitavastatin-glucuronide [periplasm] => proton [cytosol] + pitavastatin-glucuronide [cytosol] | several | - | - | -
PTVSTtepp: beta-glucuronidase reaction product export pitavastatin, periplasmatic | pitavastatin [cytosol] => pitavastatin [periplasm] | several | - | - | -
PTVSTtex: pitavastatin diffusion extracellular to periplasm | pitavastatin [extracellular space] <=> pitavastatin [periplasm] | several | - | - | -
PVSGLUCtex: pravastatin glucuronide diffusion extracellular to periplasm | pravastatin glucuronide [extracellular space] <=> pravastatin glucuronide [periplasm] | several | - | - | -
PVSGLUCt2pp: Glucuronate transport in via proton symport pravastatin glucuronide, periplasmatic | proton [periplasm] + pravastatin glucuronide [periplasm] => proton [cytosol] + pravastatin glucuronide [cytosol] | several | - | - | -
PVStepp: beta-glucuronidase reaction product export pravastatin, periplasmatic | pravastatin [cytosol] => pravastatin [periplasm] | several | - | - | -
PVStex: pravastatin diffusion extracellular to periplasm | pravastatin [extracellular space] <=> pravastatin [periplasm] | several | - | - | -
PYDAMtex: Pyridoxamine diffusion extracellular to periplasm | Pyridoxamine [extracellular space] <=> Pyridoxamine [periplasm] | several | - | - | -
PYDAMabcpp: Pyridoxamine transport via ECF transporter, periplasmatic | ATP [cytosol] + Water [cytosol] + Pyridoxamine [periplasm] => ADP [cytosol] + proton [cytosol] + hydrogenphosphate [cytosol] + Pyridoxamine [cytosol] | several | - | - | -
PYDXNtex: Pyridoxine diffusion extracellular to periplasm | Pyridoxine [extracellular space] <=> Pyridoxine [periplasm] | several | - | - | -
PYDXNabcpp: Pyridoxine transport via ECF transporter, periplasmatic | ATP [cytosol] + Water [cytosol] + Pyridoxine [periplasm] => ADP [cytosol] + proton [cytosol] + hydrogenphosphate [cytosol] + Pyridoxine [cytosol] | several | - | - | -
PYDXtex: Pyridoxal diffusion extracellular to periplasm | Pyridoxal [extracellular space] <=> Pyridoxal [periplasm] | several | - | - | -
PYDXabcpp: Pyridoxal transport via ECF transporter, periplasmatic | ATP [cytosol] + Water [cytosol] + Pyridoxal [periplasm] => ADP [cytosol] + proton [cytosol] + hydrogenphosphate [cytosol] + Pyridoxal [cytosol] | several | - | - | -
Q8tex: Ubiquinone-8 diffusion extracellular to periplasm | Ubiquinone-8 [extracellular space] <=> Ubiquinone-8 [periplasm] | several | - | - | -
R406_GLCtex: Lactam N-Glucuronide Of R406 diffusion extracellular to periplasm | Lactam N-Glucuronide Of R406 [extracellular space] <=> Lactam N-Glucuronide Of R406 [periplasm] | several | - | - | -
R406_GLCt2pp: Glucuronate transport in via proton symport Lactam N-Glucuronide Of R406, periplasmatic | proton [periplasm] + Lactam N-Glucuronide Of R406 [periplasm] => proton [cytosol] + Lactam N-Glucuronide Of R406 [cytosol] | several | - | - | -
R406tepp: beta-glucuronidase reaction product export R406, periplasmatic | R406 [cytosol] => R406 [periplasm] | several | - | - | -
R406tex: R406 diffusion extracellular to periplasm | R406 [extracellular space] <=> R406 [periplasm] | several | - | - | -
R529_GLCtex: Glucuronide R529 diffusion extracellular to periplasm | Glucuronide R529 [extracellular space] <=> Glucuronide R529 [periplasm] | several | - | - | -
R529_GLCt2pp: Glucuronate transport in via proton symport Glucuronide R529, periplasmatic | proton [periplasm] + Glucuronide R529 [periplasm] => proton [cytosol] + Glucuronide R529 [cytosol] | several | - | - | -
R529tepp: beta-glucuronidase reaction product export R529, periplasmatic | R529 [cytosol] => R529 [periplasm] | several | - | - | -
R529tex: R529 diffusion extracellular to periplasm | R529 [extracellular space] <=> R529 [periplasm] | several | - | - | -
R788tex: R788 (Fostamatinib) diffusion extracellular to periplasm | R788 (Fostamatinib) [extracellular space] <=> R788 (Fostamatinib) [periplasm] | several | - | - | -
REGFNB_GLCtex: regorafenib-N-?î?Ö-glucuronide diffusion extracellular to periplasm | regorafenib-N-ß-glucuronide [extracellular space] <=> regorafenib-N-ß-glucuronide [periplasm] | several | - | - | -
REGFNB_GLCt2pp: Glucuronate transport in via proton symport regorafenib-glucuronide, periplasmatic | proton [periplasm] + regorafenib-N-ß-glucuronide [periplasm] => proton [cytosol] + regorafenib-N-ß-glucuronide [cytosol] | several | - | - | -
REGFNBtepp: beta-glucuronidase reaction product export regorafenib, periplasmatic | Regorafenib [cytosol] => Regorafenib [periplasm] | several | - | - | -
REGFNBtex: Regorafenib diffusion extracellular to periplasm | Regorafenib [extracellular space] <=> Regorafenib [periplasm] | several | - | - | -
REP_GLCtex: Repaglinide Acyl-Beta-D-Glucuronide diffusion extracellular to periplasm | Repaglinide Acyl-Beta-D-Glucuronide [extracellular space] <=> Repaglinide Acyl-Beta-D-Glucuronide [periplasm] | several | - | - | -
REP_GLCt2pp: Glucuronate transport in via proton symport Repaglinide Acyl-Beta-D-Glucuronide, periplasmatic | proton [periplasm] + Repaglinide Acyl-Beta-D-Glucuronide [periplasm] => proton [cytosol] + Repaglinide Acyl-Beta-D-Glucuronide [cytosol] | several | - | - | -
REPtepp: beta-glucuronidase reaction product export Repaglinide, periplasmatic | Repaglinide [cytosol] => Repaglinide [periplasm] | several | - | - | -
REPtex: Repaglinide diffusion extracellular to periplasm | Repaglinide [extracellular space] <=> Repaglinide [periplasm] | several | - | - | -
RIBFLVtex: Riboflavin diffusion extracellular to periplasm | Riboflavin [extracellular space] <=> Riboflavin [periplasm] | several | - | - | -
RIBFLVt2rpp: riboflavin transport in via proton symport reversible, periplasmatic | proton [periplasm] + Riboflavin [periplasm] <=> proton [cytosol] + Riboflavin [cytosol] | several | - | - | -
RIB_Dtex: D-ribose diffusion extracellular to periplasm | D-ribose [extracellular space] <=> D-ribose [periplasm] | several | - | - | -
RIBabcpp: D-ribose transport via ABC system, periplasmatic | ATP [cytosol] + Water [cytosol] + D-ribose [periplasm] => ADP [cytosol] + proton [cytosol] + hydrogenphosphate [cytosol] + D-ribose [cytosol] | several | 3.6.3.17 | - | -
RIBABCtepp: D-ribose transport out via ABC system, periplasmatic | ATP [cytosol] + Water [cytosol] + D-ribose [cytosol] => ADP [cytosol] + proton [cytosol] + hydrogenphosphate [cytosol] + D-ribose [periplasm] | several | - | - | -
RMNtex: L-Rhamnose diffusion extracellular to periplasm | L-Rhamnose [extracellular space] <=> L-Rhamnose [periplasm] | several | - | - | -
RMNt2pp: L-rhamnose transport via proton symport, periplasmatic | proton [periplasm] + L-Rhamnose [periplasm] <=> proton [cytosol] + L-Rhamnose [cytosol] | several | - | - | -
RPN_104557_CB_GLCtex: SKF 104557 Carbamyl Glucuronide diffusion extracellular to periplasm | SKF 104557 Carbamyl Glucuronide [extracellular space] <=> SKF 104557 Carbamyl Glucuronide [periplasm] | several | - | - | -
RPN_104557_CB_GLCt2pp: Glucuronate transport in via proton symport SKF 104557 Carbamyl Glucuronide, periplasmatic | proton [periplasm] + SKF 104557 Carbamyl Glucuronide [periplasm] => proton [cytosol] + SKF 104557 Carbamyl Glucuronide [cytosol] | several | - | - | -
RPN_104557tepp: beta-glucuronidase reaction product export SKF 104557  (N-Despropyl Ropinirole), periplasmatic | SKF 104557 (N-Despropyl Ropinirole) [cytosol] => SKF 104557 (N-Despropyl Ropinirole) [periplasm] | several | - | - | -
RPN_104557tex: SKF 104557  (N-Despropyl Ropinirole) diffusion extracellular to periplasm | SKF 104557 (N-Despropyl Ropinirole) [extracellular space] <=> SKF 104557 (N-Despropyl Ropinirole) [periplasm] | several | - | - | -
RPN_96990_GLCtex: SKF 96990 Glucuronide diffusion extracellular to periplasm | SKF 96990 Glucuronide [extracellular space] <=> SKF 96990 Glucuronide [periplasm] | several | - | - | -
RPN_96990_GLCt2pp: Glucuronate transport in via proton symport SKF 96990 Glucuronide, periplasmatic | proton [periplasm] + SKF 96990 Glucuronide [periplasm] => proton [cytosol] + SKF 96990 Glucuronide [cytosol] | several | - | - | -
RPN_96990tepp: beta-glucuronidase reaction product export SKF 96990, periplasmatic | SKF 96990 [cytosol] => SKF 96990 [periplasm] | several | - | - | -
RPN_96990tex: SKF 96990 diffusion extracellular to periplasm | SKF 96990 [extracellular space] <=> SKF 96990 [periplasm] | several | - | - | -
RPN_OH_GLCtex: SKF 89124 Glucuronide diffusion extracellular to periplasm | SKF 89124 Glucuronide [extracellular space] <=> SKF 89124 Glucuronide [periplasm] | several | - | - | -
RPN_OH_GLCt2pp: Glucuronate transport in via proton symport SKF 89124 Glucuronide, periplasmatic | proton [periplasm] + SKF 89124 Glucuronide [periplasm] => proton [cytosol] + SKF 89124 Glucuronide [cytosol] | several | - | - | -
RPN_OHtepp: beta-glucuronidase reaction product export Hydroxy Ropinirole, periplasmatic | Hydroxy Ropinirole [cytosol] => Hydroxy Ropinirole [periplasm] | several | - | - | -
RPN_OHtex: Hydroxy Ropinirole diffusion extracellular to periplasm | Hydroxy Ropinirole [extracellular space] <=> Hydroxy Ropinirole [periplasm] | several | - | - | -
RSVGLUCtex: rosuvastatin-glucuronide diffusion extracellular to periplasm | rosuvastatin-glucuronide [extracellular space] <=> rosuvastatin-glucuronide [periplasm] | several | - | - | -
RSVGLUCt2pp: Glucuronate transport in via proton symport rosuvastatin-glucuronide, periplasmatic | proton [periplasm] + rosuvastatin-glucuronide [periplasm] => proton [cytosol] + rosuvastatin-glucuronide [cytosol] | several | - | - | -
RSVtepp: beta-glucuronidase reaction product export rosuvastatin, periplasmatic | rosuvastatin [cytosol] => rosuvastatin [periplasm] | several | - | - | -
RSVtex: rosuvastatin diffusion extracellular to periplasm | rosuvastatin [extracellular space] <=> rosuvastatin [periplasm] | several | - | - | -
R_6OH_WARF_GLCtex: R-6-Hydroxywarfarin Glucuronate diffusion extracellular to periplasm | R-6-Hydroxywarfarin Glucuronate [extracellular space] <=> R-6-Hydroxywarfarin Glucuronate [periplasm] | several | - | - | -
R_6OH_WARF_GLCt2pp: Glucuronate transport in via proton symport R-6-Hydroxywarfarin Glucuronate, periplasmatic | R-6-Hydroxywarfarin Glucuronate [periplasm] + proton [periplasm] => R-6-Hydroxywarfarin Glucuronate [cytosol] + proton [cytosol] | several | - | - | -
R_6OH_WARFtepp: beta-glucuronidase reaction product export R-6-Hydroxywarfarin, periplasmatic | R-6-Hydroxywarfarin [cytosol] => R-6-Hydroxywarfarin [periplasm] | several | - | - | -
R_6OH_WARFtex: R-6-Hydroxywarfarin diffusion extracellular to periplasm | R-6-Hydroxywarfarin [extracellular space] <=> R-6-Hydroxywarfarin [periplasm] | several | - | - | -
R_7OH_WARF_GLCtex: R-7-Hydroxy Warfarin Glucuronate diffusion extracellular to periplasm | R-7-Hydroxy Warfarin Glucuronate [extracellular space] <=> R-7-Hydroxy Warfarin Glucuronate [periplasm] | several | - | - | -
R_7OH_WARF_GLCt2pp: Glucuronate transport in via proton symport R-7-Hydroxy Warfarin Glucuronate, periplasmatic | R-7-Hydroxy Warfarin Glucuronate [periplasm] + proton [periplasm] => R-7-Hydroxy Warfarin Glucuronate [cytosol] + proton [cytosol] | several | - | - | -
R_7OH_WARFtepp: beta-glucuronidase reaction product export R-7-Hydroxywarfarin, periplasmatic | R-7-Hydroxywarfarin [cytosol] => R-7-Hydroxywarfarin [periplasm] | several | - | - | -
R_7OH_WARFtex: R-7-Hydroxywarfarin diffusion extracellular to periplasm | R-7-Hydroxywarfarin [extracellular space] <=> R-7-Hydroxywarfarin [periplasm] | several | - | - | -
R_8OH_WARF_GLCtex: R-8-Hydroxywarfarin Glucuronate diffusion extracellular to periplasm | R-8-Hydroxywarfarin Glucuronate [extracellular space] <=> R-8-Hydroxywarfarin Glucuronate [periplasm] | several | - | - | -
R_8OH_WARF_GLCt2pp: Glucuronate transport in via proton symport R-8-Hydroxywarfarin Glucuronate, periplasmatic | R-8-Hydroxywarfarin Glucuronate [periplasm] + proton [periplasm] => R-8-Hydroxywarfarin Glucuronate [cytosol] + proton [cytosol] | several | - | - | -
R_8OH_WARFtepp: beta-glucuronidase reaction product export R-8-Hydroxywarfarin, periplasmatic | R-8-Hydroxywarfarin [cytosol] => R-8-Hydroxywarfarin [periplasm] | several | - | - | -
R_8OH_WARFtex: R-8-Hydroxywarfarin diffusion extracellular to periplasm | R-8-Hydroxywarfarin [extracellular space] <=> R-8-Hydroxywarfarin [periplasm] | several | - | - | -
SALCNtex: Salicin diffusion extracellular to periplasm | Salicin [extracellular space] <=> Salicin [periplasm] | several | - | - | -
SALCptspp: salicin transport via PEP:Pyr PTS, periplasmatic | Phosphoenolpyruvate [cytosol] + Salicin [periplasm] => Pyruvate [cytosol] + Salicin 6-phosphate [cytosol] | several | - | - | -
SBT_Dtex: D-glucitol diffusion extracellular to periplasm | D-glucitol [extracellular space] <=> D-glucitol [periplasm] | several | - | - | -
SBTptspp: D sorbitol transport via PEPPyr PTS, periplasmatic | Phosphoenolpyruvate [cytosol] + D-glucitol [periplasm] => Pyruvate [cytosol] + D-Sorbitol 6-phosphate [cytosol] | several | - | - | -
SB_611855tepp: beta-glucuronidase reaction product export Sb-611855 (Intermediate Of M3), periplasmatic | Sb-611855 (Intermediate Of M3) [cytosol] => Sb-611855 (Intermediate Of M3) [periplasm] | several | - | - | -
SB_611855tex: Sb-611855 (Intermediate Of M3) diffusion extracellular to periplasm | Sb-611855 (Intermediate Of M3) [extracellular space] <=> Sb-611855 (Intermediate Of M3) [periplasm] | several | - | - | -
SB_Ytepp: beta-glucuronidase reaction product export Sb_Y (Intermediate Of M4), periplasmatic | Sb_Y (Intermediate Of M4) [cytosol] => Sb_Y (Intermediate Of M4) [periplasm] | several | - | - | -
SB_Ytex: Sb_Y (Intermediate Of M4) diffusion extracellular to periplasm | Sb_Y (Intermediate Of M4) [extracellular space] <=> Sb_Y (Intermediate Of M4) [periplasm] | several | - | - | -
SCH_488128tex: SCH 488128 diffusion extracellular to periplasm | SCH 488128 [extracellular space] <=> SCH 488128 [periplasm] | several | - | - | -
SCH_488128t2pp: Glucuronate transport in via proton symport SCH 488128, periplasmatic | proton [periplasm] + SCH 488128 [periplasm] => proton [cytosol] + SCH 488128 [cytosol] | several | - | - | -